One subsystem of iYL1228 strain model KP5649, a genome-scale metabolic model of Klebsiella pneumoniae strain KP5649: 8 reactions and 10 genes.

1. Alanine racemase, EC 5.1.1.1
   L-Alanine <=> D-Alanine  (cytosol)
   Genes: alr [KPN_04440] or alr [KPN_02308]

2. L-asparaginase, EC 3.5.1.1, 3.5.1.38, 3.5.5.4
   L-Asparagine + H2O => L-Aspartate + Ammonium  (periplasm)
   Genes: KPN_01165

3. Valine-pyruvate aminotransferase, EC 2.6.1.66
   3-Methyl-2-oxobutanoate + L-Alanine => Pyruvate + L-Valine  (cytosol)
   Genes: avtA [KPN_03936]

4. L-asparaginase, EC 3.5.1.1, 3.5.1.38, 3.5.5.4
   L-Asparagine + H2O => L-Aspartate + Ammonium  (cytosol)
   Genes: ansA [KPN_01203] or ybiK [KPN_00861]

5. Asparagine synthase (glutamine-hydrolysing), EC 6.3.5.4
   L-Aspartate + ATP C10H12N5O13P3 + L-Glutamine + H2O => AMP C10H12N5O7P + L-Asparagine + L-Glutamate + H+ + Diphosphate  (cytosol)
   Genes: asnB [KPN_00695]

6. Aspartate transaminase, EC 2.6.1.1
   2-Oxoglutarate + L-Aspartate <=> L-Glutamate + Oxaloacetate  (cytosol)
   Genes: ybdL [KPN_00645] or aspC [KPN_00955]

7. Asparagine synthetase, EC 6.3.1.1, 6.3.5.4
   L-Aspartate + ATP C10H12N5O13P3 + Ammonium => AMP C10H12N5O7P + L-Asparagine + H+ + Diphosphate  (cytosol)
   Genes: asnA [KPN_04149]

8. L-aspartase, EC 4.3.1.1
   L-Aspartate => Fumarate + Ammonium  (cytosol)
   Genes: aspA [KPN_04529]

Genes: alr, ansA, ybiK, KPN_01165, asnB, asnA, aspA, ybdL, aspC, avtA

Subsystem: Alanine and Aspartate Metabolism